Organism: Escherichia coli O157:H7 str. Sakai
Category: Metabolite Pathway / Metabolic

Description:
The sulfur metabolism pathway starts in three possible ways. The first is the uptake of sulfate through an active transport reaction via a sulfate transport system containing an ATP-binding protein which hydrolyses ATP. Sulfate is converted by the sulfate adenylyltransferase enzymatic complex to adenosine phosphosulfate through the addition of adenine from a molecule of ATP, along with one phosphate group. Adenosine phosphosulfate is further converted to phoaphoadenosine phosphosulfate through an ATP hydrolysis and dehydrogenation reaction by the adenylyl-sulfate kinase. Phoaphoadenosine phosphosulfate is finally dehydrogenated and converted to sulfite by phosphoadenosine phosphosulfate reductase. This reaction requires magnesium, and adenosine 3',5'-diphosphate is the bi-product. A thioredoxin is also oxidized. Sulfite can also be produced from the dehydrogenation of cyanide along with the conversion of thiosulfate to thiocyanate by the thiosulfate sulfurtransferase enzymatic complex. Sulfite next undergoes a series of reactions that lead to the production of pyruvic acid, which is a precursor for pathways such as gluconeogenesis. The first reaction in this series is the conversion of sulfite to hydrogen sulfide through hygrogenation and the deoxygenation of sulfite to form a water molecule. The reaction is catalyzed by the sulfite reductase [NADPH] flavoprotein alpha and beta components. Siroheme, 4Fe-4S, flavin mononucleotide, and FAD function as cofactors or prosthetic groups. Hydrogen sulfide next undergoes dehydrogenation in a reversible reaction to form L-Cysteine and acetic acid, via the cysteine synthase complex and the coenzyme pyridoxal 5'-phosphate. L-Cysteine is dehydrogenated and converted to 2-aminoacrylic acid (a bronsted acid) and hydrogen sulfide(which may be reused) by a larger enzymatic complex composed of cysteine synthase A/B, protein malY, cystathionine-β-lyase, and tryptophanase, along with the coenzyme pyridoxal 5'-phosphate. 2-aminoacrylic acid isomerizes to 2-iminopropanoate, which along with a water molecule and a hydrogen ion is lastly converted to pyruvic acid and ammonium in a spontaneous fashion. The second possible initial starting point for sulfur metabolism is the import of taurine(an alternate sulfur source) into the cytoplasm via the taurine ABC transporter complex. Taurine, oxoglutaric acid, and oxygen are converted to sulfite by the alpha-ketoglutarate-dependent taurine dioxygenase. Carbon dioxide, succinic acid, and aminoacetaldehyde are bi-products of this reaction. Sulfite next enters pyruvic acid synthesis as already described. The third variant of sulfur metabolism starts with the import of an alkyl sulfate, in this case 1-butanesulfonate, into the cytoplasm via an aliphatic sulfonate ABC transporter complex which hydrolyses ATP. 1-butanesulfonate is dehydrogenated and along with oxygen is converted to sulfite and betaine aldehyde by the FMNH2-dependent alkanesulfonate monooxygenase enzyme. Water and flavin mononucleotide(which is used in a subsequent reaction as a prosthetic group) are also produced. Sulfite is next converted to pyruvic acid by the process already described.

References:
PMID 2185135, PMID 1316900, PMID 9278503, PMID 16738553, PMID 1332767, PMID 8955387, PMID 3045764, PMID 1712397, PMID 9097039, PMID 14672665, PMID 7982894, PMID 9205837

Pathway: Sulfur Metabolism (Isethionate) (SMP0440672)